# Nucleotide metabolism - Paenibacillus cellulosilyticus
KEGG pathway pcel01232
Organism: Paenibacillus cellulosilyticus (Prokaryotes > Bacteria > Bacilli > Paenibacillus)
Projected from a reference pathway through KEGG orthologs, so not all of it need apply to this organism.
Class: Pathway map

[Deoxyribonucleotide biosynthesis, ADP/GDP/CDP/UDP => dATP/dGTP/dCTP/dUTP (module M00053, complete in this genome)]
1. ADP => dADP. dADP + Thioredoxin disulfide + H2O <=> Thioredoxin + ADP (R02017, EC 1.17.4.1). Catalysed by ribonucleoside-diphosphate reductase alpha chain: nrdE (HUB94_06060), HUB94_12870; ribonucleoside-diphosphate reductase beta chain: nrdF (HUB94_06065).
2. dADP <=> dATP. ATP + dADP <=> ADP + dATP (R01137, EC 2.7.4.6). Catalysed by nucleoside-diphosphate kinase: ndk (HUB94_14035), ndk (HUB94_22585).
3. New starting compound: GDP => dGDP. dGDP + Thioredoxin disulfide + H2O <=> GDP + Thioredoxin (R02019, EC 1.17.4.1). Catalysed by ribonucleoside-diphosphate reductase alpha chain: nrdE, HUB94_12870; ribonucleoside-diphosphate reductase beta chain: nrdF.
4. dGDP <=> dGTP. ATP + dGDP <=> ADP + dGTP (R01857, EC 2.7.4.6). Catalysed by nucleoside-diphosphate kinase: ndk.
5. New starting compound: CDP => dCDP. dCDP + Thioredoxin disulfide + H2O <=> Thioredoxin + CDP (R02024, EC 1.17.4.1). Catalysed by ribonucleoside-diphosphate reductase alpha chain: nrdE, HUB94_12870; ribonucleoside-diphosphate reductase beta chain: nrdF.
6. dCDP <=> dCTP. ATP + dCDP <=> ADP + dCTP (R02326, EC 2.7.4.6). Catalysed by nucleoside-diphosphate kinase: ndk.
7. New starting compound: UDP <=> dUDP. dUDP + Thioredoxin disulfide + H2O <=> Thioredoxin + UDP (R02018, EC 1.17.4.1). Catalysed by ribonucleoside-diphosphate reductase alpha chain: nrdE, HUB94_12870; ribonucleoside-diphosphate reductase beta chain: nrdF.
8. dUDP <=> dUTP. ATP + dUDP <=> ADP + dUTP (R02331, EC 2.7.4.6). Catalysed by nucleoside-diphosphate kinase: ndk.

[Pyrimidine deoxyribonucleotide biosynthesis, UDP => dTTP (module M00938, complete in this genome)]
1. UDP <=> dUDP. Reaction R02018 (nrdE, HUB94_12870, nrdF), as in step 7 of module M00053.
2. dUDP <=> dUTP. Reaction R02331 (ndk), as in step 8 of module M00053.
3. dUTP => dUMP. dUTP + H2O <=> dUMP + Diphosphate (R02100, EC 3.6.1.23). Catalysed by dUTP diphosphatase: dut (HUB94_18490).
4. dUMP => dTMP. dUMP + 5,10-Methylenetetrahydrofolate <=> Dihydrofolate + dTMP (R02101, EC 2.1.1.45). Catalysed by thymidylate synthase: HUB94_14915.
5. dTMP => dTDP. ATP + dTMP <=> ADP + dTDP (R02094, EC 2.7.4.9). Catalysed by dTMP kinase: HUB94_29580.
6. dTDP <=> dTTP. ATP + dTDP <=> ADP + dTTP (R02093, EC 2.7.4.6). Catalysed by nucleoside-diphosphate kinase: ndk.

[Guanine ribonucleotide biosynthesis, IMP => GDP,GTP (module M00050, complete in this genome)]
1. IMP => Xanthosine 5'-phosphate. IMP + NAD+ + H2O <=> Xanthosine 5'-phosphate + NADH + H+ (R01130, EC 1.1.1.205). Catalysed by IMP dehydrogenase: HUB94_17515, guaB (HUB94_30350).
2. Xanthosine 5'-phosphate => GMP. ATP + Xanthosine 5'-phosphate + Ammonia <=> AMP + Diphosphate + GMP (R01230, EC 6.3.5.2). Catalysed by GMP synthase (glutamine-hydrolysing): guaA (HUB94_06140). Alternatively: ATP + Xanthosine 5'-phosphate + L-Glutamine + H2O <=> AMP + Diphosphate + GMP + L-Glutamate (R01231, EC 6.3.5.2). Catalysed by GMP synthase (glutamine-hydrolysing): guaA.
3. GMP <=> GDP. ATP + GMP <=> ADP + GDP (R00332, EC 2.7.4.8). Catalysed by guanylate kinase: gmk (HUB94_00630), HUB94_22695.
4. GDP <=> GTP. ATP + GDP <=> ADP + GTP (R00330, EC 2.7.4.6). Catalysed by nucleoside-diphosphate kinase: ndk.

[Pyrimidine ribonucleotide biosynthesis, UMP => UDP/UTP,CDP/CTP (module M00052, complete in this genome)]
1. UMP <=> UDP. ATP + UMP <=> ADP + UDP (R00158, EC 2.7.4.22). Catalysed by uridylate kinase: HUB94_18595.
2. UDP <=> UTP. ATP + UDP <=> ADP + UTP (R00156, EC 2.7.4.6). Catalysed by nucleoside-diphosphate kinase: ndk.
3. UTP => CTP. ATP + UTP + Ammonia <=> ADP + Orthophosphate + CTP (R00571, EC 6.3.4.2). Catalysed by CTP synthase: HUB94_03485. Alternatively: ATP + UTP + L-Glutamine + H2O <=> ADP + Orthophosphate + CTP + L-Glutamate (R00573, EC 6.3.4.2). Catalysed by CTP synthase: HUB94_03485.
4. CTP <=> CDP. ATP + CDP <=> ADP + CTP (R00570, EC 2.7.4.6). Catalysed by nucleoside-diphosphate kinase: ndk.

[Adenine ribonucleotide biosynthesis, IMP => ADP,ATP (module M00049, complete in this genome)]
1. IMP => N6-(1,2-Dicarboxyethyl)-AMP. GTP + IMP + L-Aspartate <=> GDP + Orthophosphate + N6-(1,2-Dicarboxyethyl)-AMP (R01135, EC 6.3.4.4). Catalysed by adenylosuccinate synthase: HUB94_03705, HUB94_29315.
2. N6-(1,2-Dicarboxyethyl)-AMP => AMP. N6-(1,2-Dicarboxyethyl)-AMP <=> Fumarate + AMP (R01083, EC 4.3.2.2). Catalysed by adenylosuccinate lyase: purB (HUB94_06200).
3. AMP <=> ADP. ATP + AMP <=> 2 ADP (R00127, EC 2.7.4.3). Catalysed by adenylate kinase: HUB94_26295, HUB94_30565.
4. ADP <=> ATP. ATP + NDP <=> ADP + Nucleoside triphosphate (R00331, EC 2.7.4.6). Catalysed by nucleoside-diphosphate kinase: ndk.

[Further reactions]
- Adenosine => Inosine. Adenosine + H2O <=> Inosine + Ammonia (R01560, EC 3.5.4.4). Catalysed by purine-nucleoside/S-methyl-5'-thioadenosine phosphorylase / adenosine deaminase: pgeF (HUB94_01315).
- Inosine <=> Hypoxanthine. Inosine + Orthophosphate <=> Hypoxanthine + alpha-D-Ribose 1-phosphate (R01863, EC 2.4.2.1). Catalysed by purine-nucleoside phosphorylase: HUB94_13685; purine-nucleoside/S-methyl-5'-thioadenosine phosphorylase / adenosine deaminase: pgeF; purine/pyrimidine-nucleoside phosphorylase: HUB94_22350.
- Guanosine <=> Guanine. Guanosine + Orthophosphate <=> Guanine + alpha-D-Ribose 1-phosphate (R02147, EC 2.4.2.1). Catalysed by purine-nucleoside phosphorylase: HUB94_13685; purine-nucleoside/S-methyl-5'-thioadenosine phosphorylase / adenosine deaminase: pgeF; purine/pyrimidine-nucleoside phosphorylase: HUB94_22350.
- Adenine <=> AMP. AMP + Diphosphate <=> Adenine + 5-Phospho-alpha-D-ribose 1-diphosphate (R00190, EC 2.4.2.7). Catalysed by adenine phosphoribosyltransferase: HUB94_19275.
- Adenine => Hypoxanthine. Adenine + H2O <=> Hypoxanthine + Ammonia (R01244, EC 3.5.4.2). Catalysed by adenine deaminase: ade (HUB94_28710).
- Hypoxanthine => IMP. IMP + Diphosphate <=> Hypoxanthine + 5-Phospho-alpha-D-ribose 1-diphosphate (R01132, EC 2.4.2.8). Catalysed by hypoxanthine phosphoribosyltransferase: hpt (HUB94_29970).
- dGTP => Deoxyguanosine. dGTP + H2O <=> Deoxyguanosine + Triphosphate (R01856, EC 3.1.5.1). Catalysed by dGTPase: dgt (HUB94_27900).
- dGMP => Deoxyguanosine. dGMP + H2O <=> Deoxyguanosine + Orthophosphate (R01968, EC 3.1.3.89). Catalysed by 5'-deoxynucleotidase: yfbR (HUB94_09740).
- Deoxyguanosine <=> Guanine. Deoxyguanosine + Orthophosphate <=> Guanine + 2-Deoxy-D-ribose 1-phosphate (R01969, EC 2.4.2.1). Catalysed by purine-nucleoside phosphorylase: HUB94_13685.
- Guanine => GMP. GMP + Diphosphate <=> Guanine + 5-Phospho-alpha-D-ribose 1-diphosphate (R01229, EC 2.4.2.22, 2.4.2.8). Catalysed by hypoxanthine phosphoribosyltransferase: hpt; xanthine phosphoribosyltransferase: HUB94_12785.
- dGMP <=> dGDP. ATP + dGMP <=> ADP + dGDP (R02090, EC 2.7.4.8). Catalysed by guanylate kinase: gmk, HUB94_22695.
- Uracil => UMP. UMP + Diphosphate <=> Uracil + 5-Phospho-alpha-D-ribose 1-diphosphate (R00966, EC 2.4.2.9). Catalysed by uracil phosphoribosyltransferase: upp (HUB94_27390); pyrimidine operon attenuation protein / uracil phosphoribosyltransferase: pyrR (HUB94_01255).
- Uridine <=> Uracil. Uridine + Orthophosphate <=> Uracil + alpha-D-Ribose 1-phosphate (R01876, EC 2.4.2.2, 2.4.2.3). Catalysed by pyrimidine-nucleoside phosphorylase: HUB94_13695; uridine phosphorylase: HUB94_05980; purine/pyrimidine-nucleoside phosphorylase: HUB94_22350.
- CMP <=> CDP. ATP + CMP <=> ADP + CDP (R00512, EC 2.7.4.25). Catalysed by CMP/dCMP kinase: HUB94_13925.
- Cytidine => Uridine. Cytidine + H2O <=> Uridine + Ammonia (R01878, EC 3.5.4.5). Catalysed by cytidine deaminase: HUB94_01645.
- Cytidine <=> Cytosine. Cytidine + Orthophosphate <=> Cytosine + alpha-D-Ribose 1-phosphate (R02296, EC 2.4.2.2). Catalysed by pyrimidine-nucleoside phosphorylase: HUB94_13695; purine/pyrimidine-nucleoside phosphorylase: HUB94_22350.
- dCMP => dUMP. dCMP + H2O <=> dUMP + Ammonia (R01663, EC 3.5.4.12). Catalysed by dCMP deaminase: HUB94_01925.
- dUMP => dUDP. ATP + dUMP <=> ADP + dUDP (R02098, EC 2.7.4.9). Catalysed by dTMP kinase: HUB94_29580.
- dUMP => Deoxyuridine. dUMP + H2O <=> Deoxyuridine + Orthophosphate (R02102, EC 3.1.3.89). Catalysed by 5'-deoxynucleotidase: yfbR.
- dCMP => Deoxycytidine. dCMP + H2O <=> Deoxycytidine + Orthophosphate (R01664, EC 3.1.3.89). Catalysed by 5'-deoxynucleotidase: yfbR.
- dCMP <=> dCDP. ATP + dCMP <=> ADP + dCDP (R01665, EC 2.7.4.25). Catalysed by CMP/dCMP kinase: HUB94_13925.
- Deoxycytidine => Deoxyuridine. Deoxycytidine + H2O <=> Deoxyuridine + Ammonia (R02485, EC 3.5.4.5). Catalysed by cytidine deaminase: HUB94_01645.
- dTMP => Thymidine. dTMP + H2O <=> Thymidine + Orthophosphate (R01569, EC 3.1.3.89). Catalysed by 5'-deoxynucleotidase: yfbR.
- Thymidine <=> Thymine. Thymidine + Orthophosphate <=> Thymine + 2-Deoxy-D-ribose 1-phosphate (R01570, EC 2.4.2.2). Catalysed by pyrimidine-nucleoside phosphorylase: HUB94_13695; purine/pyrimidine-nucleoside phosphorylase: HUB94_22350.
- dTTP => dTMP. dTTP + H2O <=> dTMP + Diphosphate (R11323, EC 3.6.1.-). Catalysed by nucleoside triphosphate pyrophosphatase: maf (HUB94_19470).
- Adenosine <=> Adenine. Adenosine + Orthophosphate <=> Adenine + alpha-D-Ribose 1-phosphate (R01561, EC 2.4.2.1). Catalysed by purine-nucleoside phosphorylase: HUB94_13685; purine-nucleoside/S-methyl-5'-thioadenosine phosphorylase / adenosine deaminase: pgeF; purine/pyrimidine-nucleoside phosphorylase: HUB94_22350.
- Xanthine => Xanthosine 5'-phosphate. Xanthosine 5'-phosphate + Diphosphate <=> Xanthine + 5-Phospho-alpha-D-ribose 1-diphosphate (R02142, EC 2.4.2.22, 2.4.2.8). Catalysed by hypoxanthine phosphoribosyltransferase: hpt; xanthine phosphoribosyltransferase: HUB94_12785.
- Xanthosine <=> Xanthine. Xanthosine + Orthophosphate <=> Xanthine + alpha-D-Ribose 1-phosphate (R02297, EC 2.4.2.1). Catalysed by purine-nucleoside phosphorylase: HUB94_13685; purine/pyrimidine-nucleoside phosphorylase: HUB94_22350.
- UTP => UMP. UTP + H2O <=> UMP + Diphosphate (R00662, EC 3.6.1.-). Catalysed by nucleoside triphosphate pyrophosphatase: maf; UTP pyrophosphatase: mreD (HUB94_19450).
- CTP => CMP. CTP + H2O <=> CMP + Diphosphate (R00515, EC 3.6.1.-). Catalysed by nucleoside triphosphate pyrophosphatase: maf.
- XTP => Xanthosine 5'-phosphate. XTP + H2O <=> Xanthosine 5'-phosphate + Diphosphate (R02720, EC 3.6.1.66). Catalysed by XTP/dITP diphosphohydrolase: rdgB (HUB94_19695).
- dIDP <=> dITP. ATP + dIDP <=> ADP + dITP (R03530, EC 2.7.4.6). Catalysed by nucleoside-diphosphate kinase: ndk.
- dITP => 2'-Deoxyinosine 5'-phosphate. dITP + H2O <=> 2'-Deoxyinosine 5'-phosphate + Diphosphate (R03531, EC 3.6.1.66). Catalysed by XTP/dITP diphosphohydrolase: rdgB.
- 2'-Deoxyinosine 5'-phosphate => Deoxyinosine. 2'-Deoxyinosine 5'-phosphate + H2O <=> Deoxyinosine + Orthophosphate (R12958, EC 3.1.3.89). Catalysed by 5'-deoxynucleotidase: yfbR.
- Deoxyinosine <=> Hypoxanthine. Deoxyinosine + Orthophosphate <=> Hypoxanthine + 2-Deoxy-D-ribose 1-phosphate (R02748, EC 2.4.2.1). Catalysed by purine-nucleoside phosphorylase: HUB94_13685.
- IDP <=> ITP. ATP + IDP <=> ADP + ITP (R00722, EC 2.7.4.6). Catalysed by nucleoside-diphosphate kinase: ndk.
- dAMP <=> dADP. ATP + dAMP <=> ADP + dADP (R01547, EC 2.7.4.3). Catalysed by adenylate kinase: HUB94_26295, HUB94_30565.
- dAMP => Deoxyadenosine. dAMP + H2O <=> Deoxyadenosine + Orthophosphate (R02088, EC 3.1.3.89). Catalysed by 5'-deoxynucleotidase: yfbR.
- Deoxyadenosine <=> Adenine. Deoxyadenosine + Orthophosphate <=> Adenine + 2-Deoxy-D-ribose 1-phosphate (R02557, EC 2.4.2.1). Catalysed by purine-nucleoside phosphorylase: HUB94_13685.

[Modules complete in this genome]
- Adenine ribonucleotide biosynthesis, IMP => ADP,ATP (M00049)
- Guanine ribonucleotide biosynthesis, IMP => GDP,GTP (M00050)
- Pyrimidine ribonucleotide biosynthesis, UMP => UDP/UTP,CDP/CTP (M00052)
- Deoxyribonucleotide biosynthesis, ADP/GDP/CDP/UDP => dATP/dGTP/dCTP/dUTP (M00053)
- Pyrimidine deoxyribonucleotide biosynthesis, UDP => dTTP (M00938)
